One subsystem of AGORA2 Acinetobacter calcoaceticus DSM 30006 CIP 81 8, a genome-scale metabolic model of Acinetobacter calcoaceticus DSM 30006 CIP 81 8, version 2.01: 295 reactions (part 1 of 2).

1. meso-2,6-Diaminoheptanedioate diffusion extracellular to periplasm
   meso-2,6-Diaminoheptanedioate [extracellular space] ⇌ meso-2,6-Diaminoheptanedioate [periplasm]

2. meso-2,6-Diaminoheptanedioate transport via proton symport, reversible, periplasmatic
   meso-2,6-Diaminoheptanedioate [periplasm] + proton [periplasm] ⇌ meso-2,6-Diaminoheptanedioate [cytosol] + proton [cytosol]

3. 4-Aminobutanoate diffusion extracellular to periplasm
   4-Aminobutanoate [extracellular space] ⇌ 4-Aminobutanoate [periplasm]

4. Transport of 4-Aminobutyrate  via Proton Symport, Reversible, periplasmatic
   4-Aminobutanoate [periplasm] + proton [periplasm] ⇌ 4-Aminobutanoate [cytosol] + proton [cytosol]

5. 4-hydroxyphenylacetate diffusion extracellular to periplasm
   4-hydroxyphenylacetate [extracellular space] ⇌ 4-hydroxyphenylacetate [periplasm]

6. hydroxyphenylacetate transport in via proton symporter, periplasmatic
   4-hydroxyphenylacetate [periplasm] + proton [periplasm] ⇌ 4-hydroxyphenylacetate [cytosol] + proton [cytosol]

7. 7-Aminoclonazepam diffusion extracellular to periplasm
   7-Aminoclonazepam [extracellular space] ⇌ 7-Aminoclonazepam [periplasm]

8. 7-Aminoclonazepam transport, reversible, hypothetical reaction, periplasmatic
   7-Aminoclonazepam [periplasm] ⇌ 7-Aminoclonazepam [cytosol]

9. acetoacetate diffusion extracellular to periplasm
   Acetoacetate [extracellular space] ⇌ Acetoacetate [periplasm]

10. Acetoacetate Transport via Proton Symport, periplasmatic
   Acetoacetate [periplasm] + proton [periplasm] ⇌ Acetoacetate [cytosol] + proton [cytosol]

11. N-acetyl-D-glucosamine diffusion extracellular to periplasm
   N-acetyl-D-glucosamine [extracellular space] ⇌ N-acetyl-D-glucosamine [periplasm]

12. N-Acetyl-D-glucosamine transport via PEP:Pyr PTS, periplasmatic
   N-acetyl-D-glucosamine [periplasm] + Phosphoenolpyruvate [cytosol] → N-acetyl-D-glucosamine 6-phosphate(2-) [cytosol] + Pyruvate [cytosol]

13. acetate diffusion extracellular to periplasm
   Acetate [extracellular space] ⇌ Acetate [periplasm]

14. acetate transporter, periplasmatic
   Acetate [periplasm] ⇌ Acetate [cytosol]

15. Adenine diffusion extracellular to periplasm
   Adenine [extracellular space] ⇌ Adenine [periplasm]

16. Adenosylcobalamin diffusion extracellular to periplasm
   Adenosylcobalamin [extracellular space] ⇌ Adenosylcobalamin [periplasm]

17. Adenosylcobalamin transport via ABC system, periplasmatic
   Adenosylcobalamin [periplasm] + ATP [cytosol] + Water [cytosol] → Adenosylcobalamin [cytosol] + ADP [cytosol] + proton [cytosol] + hydrogenphosphate [cytosol]

18. 2-Oxoglutarate diffusion extracellular to periplasm
   2-Oxoglutarate [extracellular space] ⇌ 2-Oxoglutarate [periplasm]

19. 2-oxoglutarate reversible transport via symport, periplasmatic
   2-Oxoglutarate [periplasm] + proton [periplasm] ⇌ 2-Oxoglutarate [cytosol] + proton [cytosol]

20. L-alanyl-L-aspartate diffusion extracellular to periplasm
   L-alanyl-L-aspartate [extracellular space] ⇌ L-alanyl-L-aspartate [periplasm]

21. L-alanyl-L-aspartate transport via ABC system, periplasmatic
   L-alanyl-L-aspartate [periplasm] + ATP [cytosol] + Water [cytosol] → ADP [cytosol] + L-alanyl-L-aspartate [cytosol] + proton [cytosol] + hydrogenphosphate [cytosol]

22. L-alanyl-L-glutamine diffusion extracellular to periplasm
   L-alanyl-L-glutamine [extracellular space] ⇌ L-alanyl-L-glutamine [periplasm]

23. L-alanyl-L-glutamine transport via ABC system, periplasmatic
   L-alanyl-L-glutamine [periplasm] + ATP [cytosol] + Water [cytosol] → ADP [cytosol] + L-alanyl-L-glutamine [cytosol] + proton [cytosol] + hydrogenphosphate [cytosol]

24. L-alanyl-L-glutamate diffusion extracellular to periplasm
   L-alanyl-L-glutamate [extracellular space] ⇌ L-alanyl-L-glutamate [periplasm]

25. L-alanyl-L-glutamate transport via ABC system, periplasmatic
   L-alanyl-L-glutamate [periplasm] + ATP [cytosol] + Water [cytosol] → ADP [cytosol] + L-alanyl-L-glutamate [cytosol] + proton [cytosol] + hydrogenphosphate [cytosol]

26. L-alanylglycine diffusion extracellular to periplasm
   L-alanylglycine [extracellular space] ⇌ L-alanylglycine [periplasm]

27. L-alanylglycine transport via ABC system, periplasmatic
   L-alanylglycine [periplasm] + ATP [cytosol] + Water [cytosol] → ADP [cytosol] + L-alanylglycine [cytosol] + proton [cytosol] + hydrogenphosphate [cytosol]

28. L-alanyl-L-histidine diffusion extracellular to periplasm
   L-alanyl-L-histidine [extracellular space] ⇌ L-alanyl-L-histidine [periplasm]

29. L-alanyl-L-histidine transport via ABC system, periplasmatic
   L-alanyl-L-histidine [periplasm] + ATP [cytosol] + Water [cytosol] → ADP [cytosol] + L-alanyl-L-histidine [cytosol] + proton [cytosol] + hydrogenphosphate [cytosol]

30. L-alanyl-L-leucine diffusion extracellular to periplasm
   L-alanyl-L-leucine [extracellular space] ⇌ L-alanyl-L-leucine [periplasm]

31. L-alanyl-L-leucine transport via ABC system, periplasmatic
   L-alanyl-L-leucine [periplasm] + ATP [cytosol] + Water [cytosol] → ADP [cytosol] + L-alanyl-L-leucine [cytosol] + proton [cytosol] + hydrogenphosphate [cytosol]

32. L-alanyl-L-threonine diffusion extracellular to periplasm
   L-alanyl-L-threonine [extracellular space] ⇌ L-alanyl-L-threonine [periplasm]

33. L-alanyl-L-threonine transport via ABC system, periplasmatic
   L-alanyl-L-threonine [periplasm] + ATP [cytosol] + Water [cytosol] → ADP [cytosol] + L-alanyl-L-threonine [cytosol] + proton [cytosol] + hydrogenphosphate [cytosol]

34. D-alanine diffusion extracellular to periplasm
   D-alanine [extracellular space] ⇌ D-alanine [periplasm]

35. D-Alanine Transport via Proton Symport, periplasmatic
   D-alanine [periplasm] + proton [periplasm] ⇌ D-alanine [cytosol] + proton [cytosol]

36. L-alanine diffusion extracellular to periplasm
   L-alanine [extracellular space] ⇌ L-alanine [periplasm]

37. L-alanine transport in via proton symport, periplasmatic
   L-alanine [periplasm] + proton [periplasm] → L-alanine [cytosol] + proton [cytosol]

38. Alanine-Sodium symporter, periplasmatic
   L-alanine [periplasm] + Sodium [periplasm] ⇌ L-alanine [cytosol] + Sodium [cytosol]

39. Allantoin diffusion extracellular to periplasm
   Allantoin [extracellular space] ⇌ Allantoin [periplasm]

40. Allatoin transport in via proton symport, periplasmatic
   Allantoin [periplasm] + proton [periplasm] ⇌ Allantoin [cytosol] + proton [cytosol]

41. 7-Amino Nitrozepam diffusion extracellular to periplasm
   7-Amino Nitrozepam [extracellular space] ⇌ 7-Amino Nitrozepam [periplasm]

42. 7-Amino Nitrozepam transport, reversible, hypothetical reaction, periplasmatic
   7-Amino Nitrozepam [periplasm] ⇌ 7-Amino Nitrozepam [cytosol]

43. Arbutin diffusion extracellular to periplasm
   Arbutin [extracellular space] ⇌ Arbutin [periplasm]

44. arbutin transport via PEP:Pyr PTS, periplasmatic
   Arbutin [periplasm] + Phosphoenolpyruvate [cytosol] → Arbutin 6-phosphate [cytosol] + Pyruvate [cytosol]

45. L-arginine diffusion extracellular to periplasm
   L-arginine [extracellular space] ⇌ L-arginine [periplasm]

46. L arginine transport in via proton symport, periplasmatic
   L-arginine [periplasm] + proton [periplasm] → L-arginine [cytosol] + proton [cytosol]

47. Y+Lat2 Utilized Transport, periplasmatic
   L-arginine [periplasm] + Ornithine [cytosol] ⇌ L-arginine [cytosol] + Ornithine [periplasm]

48. ornithine transport via ABC system, periplasmatic, EC 3.6.3.21
   ATP [cytosol] + Water [cytosol] + Ornithine [periplasm] → ADP [cytosol] + proton [cytosol] + Ornithine [cytosol] + hydrogenphosphate [cytosol]

49. orntithine reversible transport in via proton symport, periplasmatic
   proton [periplasm] + Ornithine [periplasm] ⇌ proton [cytosol] + Ornithine [cytosol]

50. Ornithine diffusion extracellular to periplasm
   Ornithine [extracellular space] ⇌ Ornithine [periplasm]

51. L-aspartate diffusion extracellular to periplasm
   L-aspartate [extracellular space] ⇌ L-aspartate [periplasm]

52. L-aspartate transport via ABC system, periplasmatic, EC 3.6.3.21
   L-aspartate [periplasm] + ATP [cytosol] + Water [cytosol] → ADP [cytosol] + L-aspartate [cytosol] + proton [cytosol] + hydrogenphosphate [cytosol]

53. L-aspartate reversible transport via proton symport, periplasmatic
   L-aspartate [periplasm] + proton [periplasm] ⇌ L-aspartate [cytosol] + proton [cytosol]

54. Aspartate transport via proton symport (2 H) irreversible, periplasmatic
   L-aspartate [periplasm] + 2 proton [periplasm] → L-aspartate [cytosol] + 2 proton [cytosol]

55. (R)-3-hydroxybutyrate diffusion extracellular to periplasm
   (R)-3-hydroxybutyrate [extracellular space] ⇌ (R)-3-hydroxybutyrate [periplasm]

56. Transport of (R)-3-hydroxybutanoate [extraorganism-cytosol](passive), periplasmatic
   (R)-3-hydroxybutyrate [periplasm] ⇌ (R)-3-hydroxybutyrate [cytosol]

57. butanesulfonate diffusion extracellular to periplasm
   butanesulfonate [extracellular space] ⇌ butanesulfonate [periplasm]

58. butanesulfonate transport via ABC system, periplasmatic
   ATP [cytosol] + butanesulfonate [periplasm] + Water [cytosol] → ADP [cytosol] + butanesulfonate [cytosol] + proton [cytosol] + hydrogenphosphate [cytosol]

59. butyrate diffusion extracellular to periplasm
   Butyrate [extracellular space] ⇌ Butyrate [periplasm]

60. Butyrate Transport via Proton Symport, Reversible, periplasmatic
   Butyrate [periplasm] + proton [periplasm] ⇌ Butyrate [cytosol] + proton [cytosol]

61. calcium(2+) diffusion extracellular to periplasm, EC 3.6.3.8
   calcium(2+) [extracellular space] ⇌ calcium(2+) [periplasm]

62. Calcium transport via proton antiport, irreversible, periplasmatic
   calcium(2+) [periplasm] + proton [cytosol] → calcium(2+) [cytosol] + proton [periplasm]

63. Cob(I)alamin diffusion extracellular to periplasm
   Cob(I)alamin [extracellular space] ⇌ Cob(I)alamin [periplasm]

64. Cob(1)alamin transport via ABC system, periplasmatic, EC 3.6.3.33
   ATP [cytosol] + Cob(I)alamin [periplasm] + Water [cytosol] → ADP [cytosol] + Cob(I)alamin [cytosol] + proton [cytosol] + hydrogenphosphate [cytosol]

65. Cob(II)alamin diffusion extracellular to periplasm
   Cob(II)alamin [extracellular space] ⇌ Cob(II)alamin [periplasm]

66. Cob(II)alamin transport via ABC system, periplasmatic
   ATP [cytosol] + Cob(II)alamin [periplasm] + Water [cytosol] → ADP [cytosol] + Cob(II)alamin [cytosol] + proton [cytosol] + hydrogenphosphate [cytosol]

67. cadmium transport out via ABC system, periplasmatic
   ATP [cytosol] + Cadmium [cytosol] + Water [cytosol] → ADP [cytosol] + Cadmium [periplasm] + proton [cytosol] + hydrogenphosphate [cytosol]

68. cadmium transport out via antiport, reversible, periplasmatic
   Cadmium [cytosol] + proton [periplasm] + potassium [periplasm] ⇌ Cadmium [periplasm] + proton [cytosol] + potassium [cytosol]

69. Cadmium diffusion extracellular to periplasm
   Cadmium [extracellular space] ⇌ Cadmium [periplasm]

70. potassium transport via uniport reversible (facilitated diffusion), periplasmatic
   potassium [periplasm] ⇌ potassium [cytosol]

71. potassium proton antiporter irreversible, periplasmatic
   proton [periplasm] + potassium [cytosol] → proton [cytosol] + potassium [periplasm]

72. potassium diffusion extracellular to periplasm
   potassium [extracellular space] ⇌ potassium [periplasm]

73. ZN2t4, periplasmatic
   proton [periplasm] + potassium [periplasm] + Zinc [cytosol] ⇌ proton [cytosol] + potassium [cytosol] + Zinc [periplasm]

74. Zinc diffusion extracellular to periplasm
   Zinc [extracellular space] ⇌ Zinc [periplasm]

75. zinc transport via ABC system, periplasmatic, EC 3.6.3.5
   ATP [cytosol] + Water [cytosol] + Zinc [periplasm] → ADP [cytosol] + proton [cytosol] + hydrogenphosphate [cytosol] + Zinc [cytosol]

76. L-cysteinylglycine diffusion extracellular to periplasm
   L-cysteinylglycine [extracellular space] ⇌ L-cysteinylglycine [periplasm]

77. L-cysteinylglycine transport via ABC system, periplasmatic
   ATP [cytosol] + L-cysteinylglycine [periplasm] + Water [cytosol] → ADP [cytosol] + L-cysteinylglycine [cytosol] + proton [cytosol] + hydrogenphosphate [cytosol]

78. Chloramphenicol diffusion extracellular to periplasm
   Chloramphenicol [extracellular space] ⇌ Chloramphenicol [periplasm]

79. Chloramphenicol transport, reversible, hypothetical reaction, periplasmatic
   Chloramphenicol [periplasm] ⇌ Chloramphenicol [cytosol]

80. Choline diffusion extracellular to periplasm
   Choline [extracellular space] ⇌ Choline [periplasm]

81. choline transport via proton symport, reversible, periplasmatic
   Choline [periplasm] + proton [periplasm] ⇌ Choline [cytosol] + proton [cytosol]

82. Citrate diffusion extracellular to periplasm
   Citrate [extracellular space] ⇌ Citrate [periplasm]

83. iron (III) dicitrate transport via ABC system, periplasmatic
   ATP [cytosol] + 2 Citrate [periplasm] + Fe3+ [periplasm] + Water [cytosol] → ADP [cytosol] + 2 Citrate [cytosol] + Fe3+ [cytosol] + proton [cytosol] + hydrogenphosphate [cytosol]

84. Chloride diffusion extracellular to periplasm
   Chloride [extracellular space] ⇌ Chloride [periplasm]

85. Major Facilitator(MFS) TCDB:2.A.1.14.6, periplasmatic
   Chloride [periplasm] ⇌ Chloride [cytosol]

86. carbon dioxide diffusion extracellular to periplasm
   Carbon dioxide [extracellular space] ⇌ Carbon dioxide [periplasm]

87. CO2 Transporter via Diffusion, periplasmatic
   Carbon dioxide [periplasm] ⇌ Carbon dioxide [cytosol]

88. Co2+ diffusion extracellular to periplasm
   Co2+ [extracellular space] ⇌ Co2+ [periplasm]

89. cobalt transport in/out via permease (no H+), periplasmatic
   Co2+ [cytosol] ⇌ Co2+ [periplasm]

90. cytosine diffusion extracellular to periplasm
   cytosine [extracellular space] ⇌ cytosine [periplasm]

91. cytosine transport in via proton symport, periplasmatic
   cytosine [periplasm] + proton [periplasm] → cytosine [cytosol] + proton [cytosol]

92. Cu2+ diffusion extracellular to periplasm
   Cu2+ [extracellular space] ⇌ Cu2+ [periplasm]

93. Copper transport via ABC system, periplasmatic
   ATP [cytosol] + Cu2+ [periplasm] + Water [cytosol] → ADP [cytosol] + Cu2+ [cytosol] + proton [cytosol] + hydrogenphosphate [cytosol]

94. Copper export via ATPase, periplasmatic
   ATP [cytosol] + Cu2+ [cytosol] + Water [cytosol] → ADP [cytosol] + Cu2+ [periplasm] + proton [cytosol] + hydrogenphosphate [cytosol]

95. Clonazepam diffusion extracellular to periplasm
   Clonazepam [extracellular space] ⇌ Clonazepam [periplasm]

96. Clonazepam transport, reversible, hypothetical reaction, periplasmatic
   Clonazepam [periplasm] ⇌ Clonazepam [cytosol]

97. 2,3-dihydroxicinnamic acid diffusion extracellular to periplasm
   2,3-dihydroxicinnamic acid [extracellular space] ⇌ 2,3-dihydroxicinnamic acid [periplasm]

98. 2,3-dihydroxicinnamic acid transport in via proton symport reversible, periplasmatic
   2,3-dihydroxicinnamic acid [periplasm] + proton [periplasm] ⇌ 2,3-dihydroxicinnamic acid [cytosol] + proton [cytosol]

99. 3-(2,3-Dihydroxyphenyl)propanoate diffusion extracellular to periplasm
   3-(2,3-Dihydroxyphenyl)propanoate [extracellular space] ⇌ 3-(2,3-Dihydroxyphenyl)propanoate [periplasm]

100. 3-(2,3-Dihydroxyphenyl)propanoate transport in via proton symport reversible, periplasmatic
   3-(2,3-Dihydroxyphenyl)propanoate [periplasm] + proton [periplasm] ⇌ 3-(2,3-Dihydroxyphenyl)propanoate [cytosol] + proton [cytosol]

101. ethanesulfonate diffusion extracellular to periplasm
   ethanesulfonate [extracellular space] ⇌ ethanesulfonate [periplasm]

102. ethanesulfonate transport via ABC system, periplasmatic
   ATP [cytosol] + ethanesulfonate [periplasm] + Water [cytosol] → ADP [cytosol] + ethanesulfonate [cytosol] + proton [cytosol] + hydrogenphosphate [cytosol]

103. Fe2+ diffusion extracellular to periplasm
   Fe2+ [extracellular space] ⇌ Fe2+ [periplasm]

104. iron (II) transport via ABC system, periplasmatic
   ATP [cytosol] + Fe2+ [periplasm] + Water [cytosol] → ADP [cytosol] + Fe2+ [cytosol] + proton [cytosol] + hydrogenphosphate [cytosol]

105. Fe3+ diffusion extracellular to periplasm
   Fe3+ [extracellular space] ⇌ Fe3+ [periplasm]

106. iron (III) transport via ABC system, periplasmatic, EC 3.6.3.30
   ATP [cytosol] + Fe3+ [periplasm] + Water [cytosol] → ADP [cytosol] + Fe3+ [cytosol] + proton [cytosol] + hydrogenphosphate [cytosol]

107. D-Fructose diffusion extracellular to periplasm
   D-Fructose [extracellular space] ⇌ D-Fructose [periplasm]

108. D-fructose transport via PEP:Pyr PTS, periplasmatic
   D-Fructose [periplasm] + Phosphoenolpyruvate [cytosol] → D-Fructose 1-phosphate [cytosol] + Pyruvate [cytosol]

109. Fumarate diffusion extracellular to periplasm
   Fumarate [extracellular space] ⇌ Fumarate [periplasm]

110. Fumarate transport via proton symport (2 H), periplasmatic
   Fumarate [periplasm] + 2 proton [periplasm] → Fumarate [cytosol] + 2 proton [cytosol]

111. Fumarate transport via diffusion, periplasmatic
   Fumarate [cytosol] ⇌ Fumarate [periplasm]

112. D-Galactonate diffusion extracellular to periplasm
   D-Galactonate [extracellular space] ⇌ D-Galactonate [periplasm]

113. D-galactonate transport via proton symport, reversible, periplasmatic
   D-Galactonate [periplasm] + proton [periplasm] ⇌ D-Galactonate [cytosol] + proton [cytosol]

114. galactitol diffusion extracellular to periplasm
   galactitol [extracellular space] ⇌ galactitol [periplasm]

115. Galactitol transport via PEP:Pyr PTS, periplasmatic
   galactitol [periplasm] + Phosphoenolpyruvate [cytosol] → Galactitol 1-phosphate [cytosol] + Pyruvate [cytosol]

116. D-Glucosamine diffusion extracellular to periplasm
   D-Glucosamine [extracellular space] ⇌ D-Glucosamine [periplasm]

117. D-glucosamine transport via PEP:Pyr PTS, periplasmatic
   D-Glucosamine [periplasm] + Phosphoenolpyruvate [cytosol] → D-Glucosamine 6-phosphate [cytosol] + Pyruvate [cytosol]

118. glycolaldehyde diffusion extracellular to periplasm
   glycolaldehyde [extracellular space] ⇌ glycolaldehyde [periplasm]

119. Glycoaldehydye reversible transport, periplasmatic
   glycolaldehyde [periplasm] ⇌ glycolaldehyde [cytosol]

120. D-gluconate diffusion extracellular to periplasm
   D-gluconate [extracellular space] ⇌ D-gluconate [periplasm]

121. D-glucose diffusion extracellular to periplasm
   D-glucose [extracellular space] ⇌ D-glucose [periplasm]

122. D-glucose transport via ABC system, periplasmatic, EC 3.6.3.17
   ATP [cytosol] + D-glucose [periplasm] + Water [cytosol] → ADP [cytosol] + D-glucose [cytosol] + proton [cytosol] + hydrogenphosphate [cytosol]

123. D-glucose transport via PEP:Pyr PTS, periplasmatic
   D-glucose [periplasm] + Phosphoenolpyruvate [cytosol] → D-Glucose 6-phosphate [cytosol] + Pyruvate [cytosol]

124. L-glutamate diffusion extracellular to periplasm
   L-glutamate [extracellular space] ⇌ L-glutamate [periplasm]

125. L-glutamate transport via ABC system, periplasmatic, EC 3.6.3.21
   ATP [cytosol] + L-glutamate [periplasm] + Water [cytosol] → ADP [cytosol] + L-glutamate [cytosol] + proton [cytosol] + hydrogenphosphate [cytosol]

126. L-glutamate transport via proton symport, reversible, periplasmatic
   L-glutamate [periplasm] + proton [periplasm] ⇌ L-glutamate [cytosol] + proton [cytosol]

127. Na+/glutamate symport (reversible), periplasmatic
   L-glutamate [periplasm] + Sodium [periplasm] ⇌ L-glutamate [cytosol] + Sodium [cytosol]

128. Glycyl-L-asparagine diffusion extracellular to periplasm
   Glycyl-L-asparagine [extracellular space] ⇌ Glycyl-L-asparagine [periplasm]

129. Glycyl-L-asparagine transport via ABC system, periplasmatic
   ATP [cytosol] + Glycyl-L-asparagine [periplasm] + Water [cytosol] → ADP [cytosol] + Glycyl-L-asparagine [cytosol] + proton [cytosol] + hydrogenphosphate [cytosol]

130. Glycyl-L-aspartate diffusion extracellular to periplasm
   Glycyl-L-aspartate [extracellular space] ⇌ Glycyl-L-aspartate [periplasm]

131. Glycyl-L-aspartate transport via ABC system, periplasmatic
   ATP [cytosol] + Glycyl-L-aspartate [periplasm] + Water [cytosol] → ADP [cytosol] + Glycyl-L-aspartate [cytosol] + proton [cytosol] + hydrogenphosphate [cytosol]

132. glycine betaine diffusion extracellular to periplasm
   glycine betaine [extracellular space] ⇌ glycine betaine [periplasm]

133. Glycine betaine transport via ABC system, periplasmatic
   ATP [cytosol] + glycine betaine [periplasm] + Water [cytosol] → ADP [cytosol] + glycine betaine [cytosol] + proton [cytosol] + hydrogenphosphate [cytosol]

134. Gly-Cys diffusion extracellular to periplasm
   Gly-Cys [extracellular space] ⇌ Gly-Cys [periplasm]

135. Gly-Cys ABC transporter, periplasmatic
   ATP [cytosol] + Gly-Cys [periplasm] + Water [cytosol] → ADP [cytosol] + Gly-Cys [cytosol] + proton [cytosol] + hydrogenphosphate [cytosol]

136. Glycyl-L-glutamine diffusion extracellular to periplasm
   Glycyl-L-glutamine [extracellular space] ⇌ Glycyl-L-glutamine [periplasm]

137. Glycyl-L-glutamine transport via ABC system, periplasmatic
   ATP [cytosol] + Glycyl-L-glutamine [periplasm] + Water [cytosol] → ADP [cytosol] + Glycyl-L-glutamine [cytosol] + proton [cytosol] + hydrogenphosphate [cytosol]

138. Glycyl-L-glutamate diffusion extracellular to periplasm
   Glycyl-L-glutamate [extracellular space] ⇌ Glycyl-L-glutamate [periplasm]

139. Glycyl-L-glutamate transport via ABC system, periplasmatic
   ATP [cytosol] + Glycyl-L-glutamate [periplasm] + Water [cytosol] → ADP [cytosol] + Glycyl-L-glutamate [cytosol] + proton [cytosol] + hydrogenphosphate [cytosol]

140. Glycylleucine diffusion extracellular to periplasm
   Glycylleucine [extracellular space] ⇌ Glycylleucine [periplasm]

141. Transport of Glycylleucine by the Apical Pept1 Amino Acid Transporters, periplasmatic
   Glycylleucine [periplasm] + proton [periplasm] → Glycylleucine [cytosol] + proton [cytosol]

142. Glycyl-L-methionine diffusion extracellular to periplasm
   Glycyl-L-methionine [extracellular space] ⇌ Glycyl-L-methionine [periplasm]

143. Glycyl-L-methionine transport via ABC system, periplasmatic
   ATP [cytosol] + Glycyl-L-methionine [periplasm] + Water [cytosol] → ADP [cytosol] + Glycyl-L-methionine [cytosol] + proton [cytosol] + hydrogenphosphate [cytosol]

144. Glycylphenylalanine diffusion extracellular to periplasm
   Glycylphenylalanine [extracellular space] ⇌ Glycylphenylalanine [periplasm]

Subsystem: Transport, periplasmatic